Riboflavin metabolism in Chlamydia trachomatis L2b/Canada1
Subsystem of Path2Models BMID000000142154, a genome-scale metabolic model of Chlamydia trachomatis L2b/Canada1. It holds 10 reactions and 10 genes.
The model assigns no subsystems; reactions are grouped by the KEGG pathway of their KEGG reaction, so a group may be only a fragment of its pathway. Arrows are two-way because the pipeline did not curate directions.

reaction | equation | compartment | EC | gene rule | PMID
MNXR55426_i: ATP:FMN adenylyltransferase | H(+) + ATP + flavin mononucleotide <=> diphosphate(3-) + FAD | intracellular | 2.7.7.2 | L2BCAN1_00096 or MetaCyc_GJU4_97_MONOMER | -
MNXR2835_i: GTP 7,8-8,9-dihydrolase (diphosphate-forming) | 3 H2O + GTP <=> 2 H(+) + diphosphate(3-) + formate + 2,5-diamino-4-hydroxy-6-(5-phosphonatoribosylamino)pyrimidine(3-) | intracellular | 3.5.4.25 | L2BCAN1_00773 or MetaCyc_GJU4_772_MONOMER | -
MNXR1583_i: 2,5-Diamino-6-hydroxy-4-(5-phosphoribosylamino)-pyrimidine 2-aminohydrolase | H(+) + H2O + 2,5-diamino-4-hydroxy-6-(5-phosphonatoribosylamino)pyrimidine(3-) <=> NH4(+) + 5-amino-6-(5-phospho-D-ribosylamino)uracil | intracellular | 3.5.4.26 | L2BCAN1_00772 or MetaCyc_GJU4_771_MONOMER | -
MNXR745_i: 5-amino-6-(5-phosphoribitylamino)uracil:NADP+ 1'-oxidoreductase | H(+) + 5-amino-6-(5-phospho-D-ribosylamino)uracil + NADPH <=> 5-amino-6-(5-phospho-D-ribitylamino)uracil + NADP(+) | intracellular | 1.1.1.193 | L2BCAN1_00772 or MetaCyc_GJU4_771_MONOMER | -
MNXR4352_i: R07280 | 5-amino-6-(D-ribitylamino)uracil + phosphate <=> 5-amino-6-(5-phospho-D-ribitylamino)uracil + H2O | intracellular | 3.1.3.- | - | -
MNXR55201_i: D-ribulose 5-phosphate formate-lyase (L-3,4-dihydroxybutan-2-one 4-phosphate-forming) | H(+) + 1-deoxy-L-glycero-tetrulose 4-phosphate + formate <=> D-ribulose 5-phosphate(2-) | intracellular | 4.1.99.12 | L2BCAN1_00773 or MetaCyc_GJU4_772_MONOMER | -
MNXR55877_i: ATP:riboflavin 5'-phosphotransferase | H(+) + flavin mononucleotide + ADP <=> riboflavin + ATP | intracellular | 2.7.1.26 | L2BCAN1_00096 or MetaCyc_GJU4_97_MONOMER | -
MNXR4584_i: 6,7-Dimethyl-8-(1-D-ribityl)lumazine:6,7-dimethyl-8-(1-D-ribityl)lumazine 2,3-butanediyltransferase | H(+) + riboflavin + 5-amino-6-(D-ribitylamino)uracil <=> H(+) + 2 6,7-dimethyl-8-(1-D-ribityl)lumazine | intracellular | 2.5.1.9 | L2BCAN1_00421 or MetaCyc_GJU4_427_MONOMER | -
MNXR55878_i: 5-amino-6-(D-ribitylamino)uracil butanedionetransferase | H(+) + 6,7-dimethyl-8-(1-D-ribityl)lumazine + 2 H2O + phosphate <=> H(+) + 1-deoxy-L-glycero-tetrulose 4-phosphate + 5-amino-6-(D-ribitylamino)uracil | intracellular | 2.5.1.78, 2.5.1.9 | L2BCAN1_00774 or MetaCyc_GJU4_773_MONOMER | -
MNXR57281_i: CTP:riboflavin 5'-phosphotransferase | H(+) + CDP + flavin mononucleotide <=> riboflavin + CTP(3-) | intracellular | 2.7.1.161 | L2BCAN1_00096 | -

Genes: L2BCAN1_00773, MetaCyc_GJU4_772_MONOMER, L2BCAN1_00096, MetaCyc_GJU4_97_MONOMER, L2BCAN1_00772, MetaCyc_GJU4_771_MONOMER, L2BCAN1_00774, MetaCyc_GJU4_773_MONOMER, L2BCAN1_00421, MetaCyc_GJU4_427_MONOMER